One subsystem of AGORA2 Escherichia coli EC1847, a genome-scale metabolic model of Escherichia coli EC1847, version 2.01: 45 reactions and 73 genes.

1. 1-Pyrroline-4-hydroxy-2-carboxylate aminohydrolase (decyclizing), EC 3.5.4.22
   1-Pyrroline-4-hydroxy-2-carboxylate + H2O + H+ <=> 2,5-Dioxopentanoate + Ammonium  (cytosol)
   Genes: BE12_RS22965

2. 5-deoxyadenosine nuclosidase
   5-Deoxyadenosine + H2O => 5-deoxyribose + Adenine  (cytosol)

3. Trans-aconitate methyltransferase, EC 2.1.1.144
   trans-Aconitate + S-Adenosyl-L-methionine => E-3-carboxy-2-pentenedioate 6-methyl ester + S-Adenosyl-L-homocysteine  (cytosol)
   Genes: WP_001286577.1 or BE12_RS15955

4. S-Adenosyl-L-methionine:[myelin-basic-protein]-arginine N-omega methyltransferase
   S-Adenosyl-L-methionine + [Myeline basic protein] L-arginine <=> S-Adenosyl-L-homocysteine + H+ + [Myeline basic protein] N(omega)-methyl-L-arginine  (cytosol)
   Genes: WP_000096047.1

5. acetylornithine transaminase, EC 2.6.1.11
   N(2)-acetyl-L-ornithine + 2-Oxoglutarate <=> 2-acetamido-5-oxopentanoate + L-glutamate  (cytosol)
   Genes: 1005542.3.4827_7.peg

6. glutamate 5-kinase, EC 2.7.2.11
   ATP + L-glutamate => ADP + L-Glutamate 5-phosphate  (cytosol)
   Genes: 1005542.3.253.peg

7. Glutamate-5-semialdehyde dehydrogenase, reversible, EC 1.2.1.41
   L-Glutamate 5-phosphate + H+ + NADPH <=> L-Glutamate 5-semialdehyde + NADP+ + phosphate  (cytosol)
   Genes: BE12_RS23800

8. ornithine transacetylase, EC 2.3.1.35
   N(2)-acetyl-L-ornithine + L-glutamate <=> N-acetyl-L-glutamate(2-) + Ornithine  (cytosol)
   Genes: 1005542.3.4826.peg

9. acetylglutamate kinase, EC 2.7.2.8
   N-acetyl-L-glutamate(2-) + ATP => N-acetyl-L-gamma-glutamyl phosphate(3-) + ADP  (cytosol)
   Genes: (BE12_RS02375 or WP_001295507.1) or (WP_001295507.1 or BE12_RS02375)

10. L-Arginine:glycine amidinotransferase
   4-Aminobutanoate + L-arginine <=> 4-Guanidinobutanoate + Ornithine  (cytosol)
   Genes: BE12_RS00400 or BE12_RS09850 or BE12_RS02435 or BE12_RS20815

11. 4-Guanidinobutanoate amidinohydrolase
   4-Guanidinobutanoate + H2O <=> 4-Aminobutanoate + Urea  (cytosol)
   Genes: WP_001301830.1 or BE12_RS23345

12. urease, EC 3.5.1.5
   H2O + 2 H+ + Urea => CO2 + 2 Ammonium  (cytosol)
   Genes: (BE12_RS0125770 and BE12_RS19180 and BE12_RS19185) or ((WP_001142971.1 or BE12_RS19170) and (WP_001021389.1 or BE12_RS19165) and (WP_000966485.1 or BE12_RS19175) and BE12_RS19190)

13. Adenosylmethionine Decarboxylase, EC 4.1.1.50
   S-Adenosyl-L-methionine + H+ => S-Adenosylmethioninamine + CO2  (cytosol)
   Genes: BE12_RS24540

14. allophanate hydrolase, EC 3.5.1.54
   Allophanate + H2O + 3 H+ => 2 CO2 + 2 Ammonium  (cytosol)
   Genes: BE12_RS21630 and BE12_RS21625

15. amidase, EC 3.5.1.4
   4-Guanidinobutanamide + H2O => 4-Guanidinobutanoate + Ammonium  (cytosol)
   Genes: BE12_RS23920

16. amidase, EC 3.5.1.4
   H2O + 2-Phenylacetamide => Ammonium + phenylacetate  (cytosol)
   Genes: BE12_RS23920

17. amidase, EC 3.5.1.4
   Acetamide + H2O => Acetate + Ammonium  (cytosol)
   Genes: BE12_RS23920

18. amidase, EC 3.5.1.4
   Acrylamide + H2O => acrylate + Ammonium  (cytosol)
   Genes: BE12_RS23920

19. arginine decarboxylase, EC 4.1.1.19
   L-arginine + H+ => agmatinium(2+) + CO2  (cytosol)
   Genes: BE12_RS01505 or BE12_RS07575 or (WP_001295380.1 or WP_000978640.1)

20. agmatinase, EC 3.5.3.11
   agmatinium(2+) + H2O => Putrescine + Urea  (cytosol)
   Genes: WP_000105566.1 or BE12_RS07585

21. Spermidine:putrescine 4-aminobutyltransferase
   Putrescine + Spermidine <=> trimethylenediaminium + Homospermidine  (cytosol)
   Genes: WP_001301705.1 or BE12_RS02475

22. Putrescine:putrescine 4-aminobutyltransferase (ammonia-forming)
   2 Putrescine <=> Homospermidine + Ammonium  (cytosol)
   Genes: WP_001301705.1 or BE12_RS02475

23. Putrescine Transaminase, EC 2.6.1.29
   2-Oxoglutarate + Putrescine => 4-Aminobutanal + L-glutamate  (cytosol)
   Genes: BE12_RS06925 or WP_001303670.1

24. Arginine racemase
   L-arginine <=> D-arginine  (cytosol)
   Genes: BE12_RS02955 or BE12_RS10920

25. Arginine succinyltransferase, EC 2.3.1.109
   L-arginine + Succinyl-CoA => CoA + H+ + N2-Succinyl-L-arginine  (cytosol)
   Genes: BE12_RS14715 or WP_000989419.1

26. Succinylarginine dihydrolase, EC 2.6.1.69
   2 H2O + 2 H+ + N2-Succinyl-L-arginine => CO2 + 2 Ammonium + N2-Succinyl-L-ornithine  (cytosol)
   Genes: WP_000995025.1 or BE12_RS14725

27. Succinylornithine transaminase, EC 2.6.1.81
   2-Oxoglutarate + N2-Succinyl-L-ornithine => L-glutamate + N2-Succinyl-L-glutamate 5-semialdehyde  (cytosol)
   Genes: BE12_RS14710

28. Succinylglutamic semialdehyde dehydrogenase, EC 1.2.1.71
   H2O + NAD+ + N2-Succinyl-L-glutamate 5-semialdehyde => 2 H+ + NADH + N2-Succinyl-L-glutamate  (cytosol)
   Genes: BE12_RS14720

29. Succinylglutamate desuccinylase, EC 3.5.1.96
   H2O + N2-Succinyl-L-glutamate => L-glutamate + Succinate  (cytosol)
   Genes: (WP_000368529.1 or BE12_RS14730) or (BE12_RS14730 or WP_000368529.1)

30. Carbamate kinase
   ATP + CO2 + Ammonium => ADP + Carbamoyl phosphate + 2 H+  (cytosol)
   Genes: BE12_RS23430 or BE12_RS22395 or WP_000038002.1 or WP_000661633.1 or WP_000855395.1

31. N-acetylornithine carbamoyltransferase, EC 2.1.3.9
   N(2)-acetyl-L-ornithine + Carbamoyl phosphate => N-Acetyl-L-citrulline + phosphate  (cytosol)
   Genes: WP_000098609.1 or WP_000087304.1 or BE12_RS07595 or BE12_RS09845

32. Creatinine iminohydrolase
   creatinine + H2O + H+ <=> N-Methylhydantoin + Ammonium  (cytosol)
   Genes: WP_001176295.1 or BE12_RS16905

33. L-Erythro-4-Hydroxyglutamate:2-Oxoglutarate Aminotransferase, EC 2.6.1.1
   2-Oxoglutarate + erythro-4-hydroxy-L-glutamate(1-) => 4-hydroxy-2-oxoglutarate(2-) + L-glutamate  (cytosol)
   Genes: BE12_RS20285

34. 2-dehydro-3-deoxy-phosphogluconate aldolase, EC 4.1.2.14
   4-hydroxy-2-oxoglutarate(2-) <=> glyoxylate + Pyruvate  (cytosol)
   Genes: (BE12_RS14195 and BE12_RS14195) or BE12_RS14195

35. gamma-glutamyl-gamma aminobutyric acid dehydrogenase, EC 1.2.1.-
   gamma-glutamyl-gamma-butyraldehyde + H2O + NADP+ <=> gamma-glutamyl-gamma aminobutyric acid + 2 H+ + NADPH  (cytosol)
   Genes: BE12_RS16770 or (WP_000799956.1 or BE12_RS05325)

36. Gamma-glutamyl-gamma aminobutyric acid dehydrogenase, NAD, EC 1.2.1.-
   gamma-glutamyl-gamma-butyraldehyde + H2O + NAD+ <=> gamma-glutamyl-gamma aminobutyric acid + 2 H+ + NADH  (cytosol)
   Genes: BE12_RS16770 or (BE12_RS05325 or WP_000799956.1)

37. methylthioadenosine nucleosidase, EC 3.2.2.16
   5-Methylthioadenosine + H2O => 5-Methylthio-D-ribose + Adenine  (cytosol)
   Genes: BE12_RS24350 and BE12_RS24350

38. L-ProlineNADP+ 5-oxidoreductase, EC 1.5.1.2
   NADP+ + L-proline <=> 1-Pyrroline-5-carboxylate + 2 H+ + NADPH  (cytosol)
   Genes: BE12_RS23115 or WP_001301911.1

39. L-ProlineNAD+ 5-Oxidoreductase, EC 1.5.1.2, 1.5.99.8
   NAD+ + L-proline => 1-Pyrroline-5-carboxylate + 2 H+ + NADH  (cytosol)
   Genes: WP_001301911.1 or BE12_RS23115

40. Proline Dehydrogenase, EC 1.5.-.-, 1.5.99.8
   FAD + L-proline => 1-Pyrroline-5-carboxylate + FADH2 + H+  (cytosol)
   Genes: BE12_RS19515

41. Proline dehydrogenase (trans-4-Hydroxy-L-proline), EC 1.5.99.8
   trans-4-hydroxy-L-proline + FAD <=> L-1-Pyrroline-3-hydroxy-5-carboxylate + FADH2 + H+  (cytosol)
   Genes: BE12_RS19515

42. Glutathionylspermidine amidase, EC 3.5.1.78
   Glutathionylspermidine + H2O => Reduced glutathione + Spermidine  (cytosol)
   Genes: BE12_RS07325

43. Glutathionylspermidine synthetase, EC 6.3.1.8
   ATP + Reduced glutathione + Spermidine => ADP + Glutathionylspermidine + H+ + phosphate  (cytosol)
   Genes: BE12_RS07325

44. Spermidine acetyltransferase, EC 2.3.1.57
   Acetyl-CoA + Spermidine => N(1)-acetylspermidinium(2+) + CoA + H+  (cytosol)
   Genes: BE12_RS15520 or WP_001138581.1

45. Spermidine acetyltransferase (N8), EC 2.3.1.57, 2.6.1.29
   Acetyl-CoA + Spermidine => CoA + H+ + N(8)-acetylspermidinium(2+)  (cytosol)
   Genes: WP_001138581.1 or BE12_RS15520

Genes: BE12_RS22965, WP_001301830.1, BE12_RS23345, BE12_RS02375, WP_001295507.1, WP_000098609.1, WP_000087304.1, BE12_RS07595, BE12_RS09845, WP_001286577.1, BE12_RS15955, 1005542.3.4827_7.peg, BE12_RS24540, WP_000105566.1, BE12_RS07585, BE12_RS21630, BE12_RS21625, BE12_RS23920, BE12_RS00400, BE12_RS09850, BE12_RS02435, BE12_RS20815, BE12_RS01505, BE12_RS07575, WP_001295380.1, WP_000978640.1, BE12_RS02955, BE12_RS10920, BE12_RS14715, WP_000989419.1, BE12_RS23430, BE12_RS22395, WP_000038002.1, WP_000661633.1, WP_000855395.1, WP_001176295.1, BE12_RS16905, BE12_RS14195, BE12_RS20285, BE12_RS23800, BE12_RS16770, WP_000799956.1, BE12_RS05325, 1005542.3.253.peg, BE12_RS07325, WP_000096047.1, BE12_RS24350, 1005542.3.4826.peg, BE12_RS23115, WP_001301911.1, BE12_RS19515, WP_001301705.1, BE12_RS02475, BE12_RS06925, WP_001303670.1, WP_000995025.1, BE12_RS14725, WP_000368529.1, BE12_RS14730, BE12_RS14720, BE12_RS14710, BE12_RS15520, WP_001138581.1, BE12_RS0125770, BE12_RS19180, BE12_RS19185, WP_001142971.1, BE12_RS19170, WP_001021389.1, BE12_RS19165, WP_000966485.1, BE12_RS19175, BE12_RS19190

Subsystem: Arginine and proline metabolism